One subsystem of finalModels (diCenzo-GC/S_meliloti_pSymA_swapping), a genome-scale metabolic model of an organism or community that the file does not name: 10 reactions and 23 genes.
The model file names no subsystems; reactions are grouped by the subsystem or pathway that their identifiers have in BiGG, VMH, KEGG or MetaCyc, so a group may be only a fragment of its pathway.

reaction | equation | compartment | EC | gene rule | PMID
Acetyl phosphate phosphohydrolase | H2O + Acetylphosphate => 2 H+ + Phosphate + Acetate | cytosol | 3.6.1.7 | Annotated_BL225C.CDS.6804 or ((smb20590)) | -
L-Malate glyoxylate-lyase (CoA-acetylating) | H2O + Glyoxalate + Acetyl-CoA => CoA + H+ + L-Malate | cytosol | 2.3.3.9, 4.1.3.2 | smc02581 or (smc02581) | -
(S)-Malate:NADP+ oxidoreductase(oxaloacetate-decarboxylating) | NAD + L-Malate => NADH + CO2 + Pyruvate | cytosol | 1.1.1.38, 1.1.1.39 | smc00169 or (smc00169) | -
(S)-Lactate:ferricytochrome-c 2-oxidoreductase | 2 Cytochrome c3+ + L-Lactate <=> 2 H+ + Pyruvate + 2 Cytochrome c2+ | cytosol | 1.1.2.3 | (smc01740 or smc01712 or Annotated_BL225C.CDS.12259) or ((smc01740 or smc01712 or (smb20850))) | -
(R)-Lactate:ferricytochrome-c 2-oxidoreductase | Cytochrome c3+ + D-Lactate <=> H+ + Pyruvate + Cytochrome c2+ | cytosol | 1.1.2.4 | smc01455 or smc01455 | -
ATP:pyruvate,orthophosphate phosphotransferase | H+ + Phosphate + Pyruvate + ATP <=> PPi + AMP + Phosphoenolpyruvate | cytosol | 2.7.9.1 | smc00025 or (smc00025) | -
(S)-Malate:NADP+ oxidoreductase(oxaloacetate-decarboxylating) | NADP + L-Malate => NADPH + CO2 + Pyruvate | cytosol | 1.1.1.40 | smc01126 or (smc01126) | -
(S)-lactaldehyde:NAD+ oxidoreductase | NAD + H2O + L-Lactaldehyde <=> NADH + 2 H+ + L-Lactate | cytosol | 1.2.1.-, 1.2.1.21, 1.2.1.22 | ((smc04385 or Annotated_BL225C.CDS.12216) or (smc02322 and smc02322)) or (((smc04385 or (smb20891)) or (smc02322 and smc02322)) or ((Annotated_BL225C.CDS.3971 or Annotated_BL225C.CDS.12091))) | -
S-(2-Hydroxyacyl)glutathione hydrolase | H2O + (R)-S-Lactoylglutathione => GSH + H+ + D-Lactate | cytosol | 3.1.2.6 | (smc00708 or Annotated_BL225C.CDS.12286 or Annotated_BL225C.CDS.12285) or ((smc00708 or (smb20991) or (smb20992))) | -
S Lactoylglutathione methylglyoxal lyase isomerizing | (R)-S-Lactoylglutathione <=> GSH + 2-Oxopropanal | cytosol | 4.4.1.5 | smc00290 or (smc00290) | -

Subsystem: Pyruvate metabolism